One subsystem of Path2Models BMID000000141004, a genome-scale metabolic model of Corynebacterium pseudotuberculosis P54B96: 7 reactions and 7 genes.
The model assigns no subsystems; reactions are grouped by the KEGG pathway of their KEGG reaction, so a group may be only a fragment of its pathway. Arrows are two-way because the pipeline did not curate directions.

- 2 H(+) + succinate(2-) + NADPH <=> 4-oxobutanoate + H2O + NADP(+) in the intracellular. Succinate-semialdehyde:NADP+ oxidoreductase (EC 1.2.1.16, 1.2.1.79), encoded by CpP54B96_0651 or CpP54B96_1964.
- 2 H(+) + NADH(2-) + succinate(2-) <=> 4-oxobutanoate + H2O + NAD(+) in the intracellular. Succinate-semialdehyde:NAD+ oxidoreductase (EC 1.2.1.16, 1.2.1.24), encoded by CpP54B96_0651 or CpP54B96_1964.
- 3,4-dihydroxyphenylethyleneglycol + NAD(+) <=> H(+) + NADH(2-) + 3,4-dihydroxymandelaldehyde in the intracellular. 3,4-dihydroxyphenylethyleneglycol:NAD+ oxidoreductase (EC 1.1.1.1), encoded by CpP54B96_1922.
- H2O + 3-fumarylpyruvate <=> H(+) + pyruvate + fumarate(2-) in the intracellular. 3-fumarylpyruvate fumarylhydrolase (EC 3.7.1.-, 3.7.1.20, 3.7.1.5), encoded by CpP54B96_0156.
- pyruvate + L-tyrosine zwitterion <=> 3-(4-hydroxyphenyl)pyruvate + L-alanine zwitterion in the intracellular. L-tyrosine:pyruvate aminotransferase (EC 2.6.1.58), encoded by CpP54B96_0126 or CpP54B96_1381 or CpP54B96_1519.
- 2-oxoglutarate + L-tyrosine zwitterion <=> 3-(4-hydroxyphenyl)pyruvate + L-glutamate in the intracellular. L-tyrosine:2-oxoglutarate aminotransferase (EC 2.6.1.1, 2.6.1.5, 2.6.1.57, 2.6.1.9), encoded by CpP54B96_0126 or CpP54B96_1381 or CpP54B96_1519.
- H(+) + H2O + dioxygen + L-tyrosine zwitterion <=> H(+) + NH4(+) + 3-(4-hydroxyphenyl)pyruvate + hydrogen peroxide in the intracellular. L-Tyrosine:oxygen oxidoreductase (deaminating) (EC 1.4.3.2), encoded by CpP54B96_0126 or CpP54B96_1381 or CpP54B96_1519.

Genes: CpP54B96_0651, CpP54B96_1964, CpP54B96_1922, CpP54B96_0156, CpP54B96_0126, CpP54B96_1381, CpP54B96_1519

Subsystem: Tyrosine metabolism